One subsystem of AGORA2 Escherichia coli str K 12 substr W3110, a genome-scale metabolic model of Escherichia coli str K 12 substr W3110, version 2.01: 10 reactions and 12 genes.

reaction | equation | compartment | EC | gene rule | PMID
Alanine Racemase | L-alanine ⇌ D-alanine | cytosol | 5.1.1.1 | 316407.3.1151.peg or 316407.3.3890.peg | -
D-alanine--D-alanine ligase (EC 6.3.2.4) | 2 D-alanine + ATP → ADP + D-Alanyl-D-alanine + H+ + phosphate | cytosol | 6.3.2.4 | - | -
D-Amino acid dehydrogenase | D-alanine + FAD + H2O → FADH2 + Ammonium + Pyruvate | cytosol | 1.4.99.1 | Y75_RS06220 | -
Argininosuccinate Lyase | N(omega)-(L-Arginino)succinate ⇌ L-arginine + Fumarate | cytosol | 4.3.2.1 | 316407.3.1093_25.peg or 316407.3.3186_26.peg | -
Argininosuccinate Synthase | L-aspartate + ATP + L-citrulline → AMP + N(omega)-(L-Arginino)succinate + H+ + Diphosphate | cytosol | 6.3.4.5 | 316407.3.3052_23.peg | -
Asparagine Synthase (Glutamine-Hydrolysing) | L-aspartate + ATP + L-glutamine + H2O → AMP + L-asparagine + L-glutamate + H+ + Diphosphate | cytosol | 6.3.5.4 | 316407.3.648_11.peg | -
L-Asparagine Amidohydrolase / Cyanoamino Acid Metabolism / Nitrogen Metabolism Ec:3.5.1.1 Ec:3.5.1.38 | L-asparagine + H2O → L-aspartate + Ammonium | cytosol | 3.5.1.38 | 316407.3.1722_16.peg or 316407.3.2850_15.peg | -
asparagine synthetase | L-aspartate + ATP + Ammonium → AMP + L-asparagine + H+ + Diphosphate | cytosol | 6.3.1.1 | 316407.3.3379.peg | -
L-aspartase | L-aspartate → Fumarate + Ammonium | cytosol | 4.3.1.1 | Y75_RS21605 | -
Aspartate Transaminase | 2-Oxoglutarate + L-aspartate ⇌ L-glutamate + Oxaloacetate | cytosol | 2.6.1.1 | 316407.3.894.peg | -

Subsystem: Alanine and aspartate metabolism